One subsystem of GeneralModelUpdatedV2 (HelikarLab/COMO), a genome-scale metabolic model of Homo sapiens: 2 reactions.

Boundary reactions, extracellular space, leaves the system: lovastatin-hydroxyacid form; pitavastatin-M13.

Subsystem: Xenobiotics metabolism